A KEGG organism pathway
Organism: Methanothermobacter sp. THM-2 (Prokaryotes > Archaea > Methanobacteriota > Methanothermobacter)
Projected from a reference pathway through KEGG orthologs, so not all of it need apply to this organism.

## Reactions
* Propanoyl-CoA <=> Propionyladenylate. Propionyladenylate + CoA <=> AMP + Propanoyl-CoA (R00926, EC 6.2.1.1). Catalysed by acetyl-CoA synthetase: FZP68_01110, acs (FZP68_05655).
* Propionyladenylate <=> Propanoate. ATP + Propanoate <=> Diphosphate + Propionyladenylate (R01354, EC 6.2.1.1). Catalysed by acetyl-CoA synthetase: FZP68_01110, acs.
* Propanoyl-CoA => 2-Oxobutanoate. 2 Oxidized ferredoxin + 2-Oxobutanoate + CoA <=> 2 Reduced ferredoxin + Propanoyl-CoA + CO2 + 2 H+ (R01199, EC 1.2.7.1). Catalysed by pyruvate ferredoxin oxidoreductase alpha subunit: porA (FZP68_06290); pyruvate ferredoxin oxidoreductase beta subunit: FZP68_06285; pyruvate ferredoxin oxidoreductase delta subunit: FZP68_06295; pyruvate ferredoxin oxidoreductase gamma subunit: FZP68_06300.
* Enzyme N6-(dihydrolipoyl)lysine => Enzyme N6-(lipoyl)lysine. Enzyme N6-(dihydrolipoyl)lysine + NAD+ <=> Enzyme N6-(lipoyl)lysine + NADH + H+ (R07618, EC 1.8.1.4). Catalysed by dihydrolipoyl dehydrogenase: FZP68_05855.
* Succinate <=> Succinyl-CoA. ATP + Succinate + CoA <=> ADP + Orthophosphate + Succinyl-CoA (R00405, EC 6.2.1.5). Catalysed by succinyl-CoA synthetase alpha subunit: sucD (FZP68_04915).

## Compounds on the reference map, across all species
Acetyl-CoA; Succinate; Thiamin diphosphate; Malonyl-CoA; Succinyl-CoA; beta-Alanine; Propanoyl-CoA; 2-Oxobutanoate; Glycerone phosphate; Propanoate; (S)-Lactate; 3-Oxopropanoate; (S)-Lactaldehyde; Propanal; Acrylic acid; Methylglyoxal; Propane-1,2-diol; (S)-Methylmalonyl-CoA; Propynoate; Lactoyl-CoA; Propenoyl-CoA; 3-Hydroxypropanoate; (R)-Methylmalonyl-CoA; Methylmalonate; 2-Methylcitrate; beta-Alanyl-CoA; Propanoyl phosphate; (Z)-But-2-ene-1,2,3-tricarboxylate; (2S,3R)-3-Hydroxybutane-1,2,3-tricarboxylate; Hydroxyacetone; 3-Hydroxypropionyl-CoA; Propane-1-ol; Propionyladenylate; 2-Hydroxybutanoic acid; 3-Oxopropionyl-CoA; (S)-Methylmalonate semialdehyde; Enzyme N6-(lipoyl)lysine; Enzyme N6-(dihydrolipoyl)lysine; 2-(alpha-Hydroxypropyl)thiamine diphosphate; Enzyme N6-(S-propyldihydrolipoyl)lysine; 2-Methyl-trans-aconitate

Name of this pathway: Propanoate metabolism - Methanothermobacter sp. THM-2
KEGG pathway metj00640
Class: Metabolism > Carbohydrate metabolism

## Related pathways
* Glycolysis / Gluconeogenesis; Citrate cycle (TCA cycle); Glycine, serine and threonine metabolism; Cysteine and methionine metabolism; Valine, leucine and isoleucine degradation; beta-Alanine metabolism; Pyruvate metabolism; C5-Branched dibasic acid metabolism; Pantothenate and CoA biosynthesis
